EMBL GEMs Variovorax paradoxus EPS: Tyrosine metabolism
Organism: Variovorax paradoxus EPS
6 reactions and 8 genes.
The model file names no subsystems; reactions are grouped by the subsystem or pathway that their identifiers have in BiGG, VMH, KEGG or MetaCyc, so a group may be only a fragment of its pathway.

1. 4 Hydroxyphenylpyruvateoxygen oxidoreductase (34HPPOR), EC 1.13.11.27
   3-(4-Hydroxyphenyl)pyruvate + O2 => CO2 + Homogentisate  (cytosol)
   Genes: WP_013543780.1

2. Homogentisateoxygen 1 2 oxidoreductase  decyclizing (HGNTOR), EC 1.13.11.5
   O2 + Homogentisate => H+ + 4 Maleylacetoacetate  (cytosol)
   Genes: WP_013542218.1

3. Maleylacetoacetate isomerase (MACACI), EC 5.2.1.2
   4 Maleylacetoacetate => 4 Fumarylacetoacetate  (cytosol)
   Genes: WP_013542275.1

4. Fumarylacetoacetase (FUMAC), EC 3.7.1.2
   H2O + 4 Fumarylacetoacetate => Acetoacetate + Fumarate + H+  (cytosol)
   Genes: WP_013538765.1

5. 2-hydroxyhepta-2,4-diene-1,7-dioate isomerase (HHDDI)
   2-Hydroxyhepta-2-4-dienedioate <=> 2-Oxohept-3-ene-1,7-dioate  (cytosol)
   Genes: WP_013538717.1 or WP_013538718.1 or WP_013539276.1

6. 2-oxo-hept-3-ene-1,7-dioate hydratase (OHEDH), EC 4.2.1.-
   H2O + 2-Oxohept-3-ene-1,7-dioate => 2,4-Dihydroxyhept-2-enedioate  (cytosol)
   Genes: WP_013538710.1

Genes: WP_013543780.1, WP_013538765.1, WP_013542218.1, WP_013538717.1, WP_013538718.1, WP_013539276.1, WP_013542275.1, WP_013538710.1